One subsystem of Lactobacillus paracasei strain Lpc-37 (Tjmoutinho/Lactobacillus), a genome-scale metabolic model of Lacticaseibacillus paracasei: 6 reactions and 3 genes.
The model file names no subsystems; reactions are grouped by the subsystem or pathway that their identifiers have in BiGG, VMH, KEGG or MetaCyc, so a group may be only a fragment of its pathway.

1. chenodeoxycholoyltaurine amidohydrolase, EC 3.5.1.24, 3.5.1.74
   H2O + Taurochenodeoxycholate ⇌ Taurine + Chenodiol  (cytosol)
   Genes: 1597_._137_._peg_._2298 or 1597_._137_._peg_._3069

2. Taurocholate amidohydrolase, EC 3.5.1.24
   H2O + Taurocholate ⇌ Taurine + Cholate  (cytosol)
   Genes: 1597_._137_._peg_._2298 or 1597_._137_._peg_._3069

3. Glycocholate amidohydrolase, EC 3.5.1.24
   H2O + Glycocholate ⇌ Glycine + Cholate  (cytosol)
   Genes: 1597_._137_._peg_._2298 or 1597_._137_._peg_._3069

4. Glycochenodeoxycholate amidohydrolase, EC 3.5.1.24
   H2O + Glycochenodeoxycholate ⇌ Glycine + Chenodiol  (cytosol)
   Genes: 1597_._137_._peg_._2298 or 1597_._137_._peg_._3069

5. 3alpha,7alpha,12alpha-trihydroxy-5beta-cholanoyl-CoA:propanoyl-CoA C-acyltransferase, EC 2.3.1.176
   Propionyl-CoA + Choloyl-CoA ⇌ CoA + 3alpha,7alpha,12alpha-Trihydroxy-5beta-24-oxocholestanoyl-CoA  (cytosol)
   Genes: 1597_._137_._peg_._1774

6. Propanoyl-CoA:acetyl-CoA C-acyltransferase, EC 2.3.1.176
   Propionyl-CoA + Chenodeoxycholoyl-CoA ⇌ CoA + 3alpha,7alpha-Dihydroxy-5beta-24-oxocholestanoyl-CoA  (cytosol)
   Genes: 1597_._137_._peg_._1774

Genes: 1597_._137_._peg_._2298, 1597_._137_._peg_._3069, 1597_._137_._peg_._1774

Subsystem: Primary bile acid biosynthesis